Path2Models BMID000000140330: Aminoacyl-tRNA biosynthesis
Organism: Nostoc sp. (strain PCC 7120 / UTEX 2576)
23 reactions and 27 genes.
The model assigns no subsystems; reactions are grouped by the KEGG pathway of their KEGG reaction, so a group may be only a fragment of its pathway. Arrows are two-way because the pipeline did not curate directions.

1. 10-Formyltetrahydrofolate:L-methionyl-tRNA N-formyltransferase, EC 2.1.2.9
   (6S)-5,6,7,8-tetrahydrofolate + N-formylmethionyl-tRNA(fMet) ⇌ 10-formyltetrahydrofolate(2-) + Met-tRNA(Met)  (intracellular)
   Genes: alr3460

2. L-Methionine:tRNAMet ligase (AMP-forming), EC 6.1.1.10
   H(+) + diphosphate(3-) + AMP + Met-tRNA(Met) ⇌ ATP + L-methionine zwitterion + tRNA(Met)  (intracellular)
   Genes: all0233

3. L-Cysteine:tRNA(Cys) ligase (AMP-forming), EC 6.1.1.16
   H(+) + ATP + L-cysteine zwitterion + tRNA(Cys) ⇌ diphosphate(3-) + AMP + L-cysteinyl-tRNA(Cys)  (intracellular)
   Genes: all1092

4. L-glutamate:tRNA(Glu) ligase (AMP-forming), EC 6.1.1.17, 6.1.1.24
   ATP + L-glutamate + tRNA(Glu) ⇌ diphosphate(3-) + AMP + L-glutamyl-tRNA(Glu)  (intracellular)
   Genes: all3205

5. Glu-tRNA(Gln):L-glutamine amido-ligase(ADP-forming), EC 6.3.5.7
   H2O + ATP + L-glutamine zwitterion + L-glutamyl-tRNA(Glu) ⇌ 2 H(+) + ADP + L-glutamate + Gln-tRNA(Gln) + phosphate  (intracellular)
   Genes: all1053 or alr1018 or alr1396 or asl3192

6. Asp-tRNA(Asn):L-glutamine amido-ligase (ADP-forming), EC 6.3.5.6
   H2O + ATP + L-glutamine zwitterion + L-aspartyl-tRNA(Asn) ⇌ 2 H(+) + ADP + L-glutamate + Asn-tRNA(Asn) + phosphate  (intracellular)
   Genes: all1053 or alr1018 or alr1396 or asl3192

7. L-Asparagine:tRNA(Asn) ligase (AMP-forming), EC 6.1.1.22
   H(+) + diphosphate(3-) + AMP + Asn-tRNA(Asn) ⇌ L-asparagine zwitterion + ATP + tRNA(Asn)  (intracellular)
   Genes: alr3658

8. L-Isoleucine:tRNA(Ile) ligase (AMP-forming), EC 6.1.1.5
   H(+) + diphosphate(3-) + AMP + L-isoleucyl-tRNA(Ile) ⇌ L-isoleucine zwitterion + ATP + tRNA(Ile)  (intracellular)
   Genes: alr1073

9. L-Histidine:tRNA(His) ligase (AMP-forming), EC 6.1.1.21
   H(+) + diphosphate(3-) + AMP + L-histidyl-tRNA(His) ⇌ L-histidine zwitterion + ATP + tRNA(His)  (intracellular)
   Genes: all5012

10. L-Phenylalanine:tRNA(Ala) ligase (AMP-forming), EC 6.1.1.20
   H(+) + diphosphate(3-) + AMP + L-phenylalanyl-tRNA(Phe) ⇌ ATP + tRNA(Phe) + L-phenylalanine  (intracellular)
   Genes: all4845 or alr4958

11. L-Arginine:tRNA(Arg) ligase (AMP-forming), EC 6.1.1.19
   2 H(+) + diphosphate(3-) + AMP + Arg-tRNA(Arg) ⇌ ATP + L-argininium(1+) + tRNA(Arg)  (intracellular)
   Genes: all3717

12. glycine:tRNA(Gly) ligase (AMP-forming), EC 6.1.1.14
   H(+) + diphosphate(3-) + AMP + glycyl-tRNA(Gly) ⇌ glycine + ATP + tRNA(Gly)  (intracellular)
   Genes: all1985 or alr4111

13. L-Aspartate:tRNA(Asp) ligase (AMP-forming), EC 6.1.1.12, 6.1.1.23
   ATP + L-aspartate(1-) + tRNA(Asp) ⇌ diphosphate(3-) + AMP + L-aspartyl-tRNA(Asn)  (intracellular)
   Genes: all2436

14. L-Serine:tRNA(Ser) ligase (AMP-forming), EC 6.1.1.11
   H(+) + diphosphate(3-) + AMP + L-seryl-tRNA(Ser) ⇌ ATP + L-serine + tRNA(Ser)  (intracellular)
   Genes: all3976

15. L-serine:tRNASec ligase (AMP-forming), EC 6.1.1.11
   H(+) + ATP + L-serine + tRNA(Sec) ⇌ diphosphate(3-) + AMP + L-seryl-tRNA(Sec)  (intracellular)
   Genes: all3976

16. L-Valine:tRNAVal ligase (AMP-forming), EC 6.1.1.9
   H(+) + diphosphate(3-) + AMP + L-valyl-tRNA(Val) ⇌ L-valine zwitterion + ATP + tRNA(Val)  (intracellular)
   Genes: all1318

17. L-Alanine:tRNA(Ala) ligase (AMP-forming), EC 6.1.1.7
   H(+) + diphosphate(3-) + AMP + Ala-tRNA(Ala) ⇌ ATP + L-alanine zwitterion + tRNA(Ala)  (intracellular)
   Genes: alr2418

18. L-Lysine:tRNALys ligase (AMP-forming), EC 6.1.1.6
   H(+) + ATP + L-lysinium(1+) + MNXM95609 ⇌ diphosphate(3-) + AMP + L-lysyl-tRNA(Lys)  (intracellular)
   Genes: all4071

19. L-Leucine:tRNA(Leu) ligase (AMP-forming), EC 6.1.1.4
   H(+) + diphosphate(3-) + AMP + Leu-tRNA(Leu) ⇌ L-leucine zwitterion + ATP + tRNA(Leu)  (intracellular)
   Genes: alr3283

20. L-Threonine:tRNA(Thr) ligase (AMP-forming), EC 6.1.1.3
   H(+) + diphosphate(3-) + AMP + L-threonyl-tRNA(Thr) ⇌ L-threonine zwitterion + ATP + tRNA(Thr)  (intracellular)
   Genes: all4723 or alr0335

21. L-Tryptophan -tRNA(Trp) ligase (AMP-forming), EC 6.1.1.2
   H(+) + diphosphate(3-) + AMP + L-tryptophyl-tRNA(Trp) ⇌ ATP + tRNA(Trp) + L-tryptophan zwitterion  (intracellular)
   Genes: all1269

22. L-Tyrosine:tRNA(Tyr) ligase (AMP-forming), EC 6.1.1.1
   H(+) + diphosphate(3-) + AMP + L-tyrosyl-tRNA(Tyr) ⇌ ATP + L-tyrosine zwitterion + tRNA(Tyr)  (intracellular)
   Genes: alr2982

23. L-proline:tRNA(Pro) ligase (AMP-forming), EC 6.1.1.15
   H(+) + diphosphate(3-) + AMP + L-prolyl-tRNA(Pro) ⇌ L-proline + ATP + tRNA(Pro)  (intracellular)
   Genes: alr5053